One subsystem of 1283.980 (emmamglass/PATHGENN), a genome-scale metabolic model of Staphylococcus haemolyticus: 4 reactions and 9 genes.
The model file names no subsystems; reactions are grouped by the subsystem or pathway that their identifiers have in BiGG, VMH, KEGG or MetaCyc, so a group may be only a fragment of its pathway.
Identifiers like mfs:MFS40622_1279 are KEGG genes, often of other species, which seem to stand in for this genome's matching genes.

1. Reduced Ferredoxin:Acetylene Oxidoreductase (Atp-Hydrolysing), EC 1.18.6.1
   Ethyne + H2O + ATP + H+ + Reducedferredoxin ⇌ Ethylene + ADP + Phosphate + Oxidizedferredoxin  (cytosol)
   Genes: mfs:MFS40622_1279

2. cis-3-Chloro-2-propene-1-ol:NAD+ oxidoreductase, EC 1.1.1.1
   cis-3-Chloro-2-propene-1-ol + NAD ⇌ cis-3-Chloroallyl aldehyde + NADH + H+  (cytosol)
   Genes: sha:SH0373 or efa:EF0111 or std:SPPN_10495 or reh:H16_B1699

3. rxn06890, EC 1.2.1.3
   H2O + cis-3-Chloroallyl aldehyde → cis-3-Chloroacrylic acid + 3 H+  (cytosol)
   Genes: sha:SH1033 or sha:SH0547 or sha:SH0913 or shh:ShL2_02157

4. Chloroacetaldehyde:NAD+ oxidoreductase, EC 1.2.1.-, 1.2.1.3
   2-Chloroethanal + H2O + NAD ⇌ Chloroacetic acid + NADH + 2 H+  (cytosol)
   Genes: sha:SH1033 or sha:SH0547 or sha:SH0913 or shh:ShL2_02157

Genes: mfs:MFS40622_1279, sha:SH0373, efa:EF0111, std:SPPN_10495, reh:H16_B1699, sha:SH1033, sha:SH0547, sha:SH0913, shh:ShL2_02157

Subsystem: Chloroalkane and chloroalkene degradation